One subsystem of bin.4.permissive (franciscozorrilla/metaGEM), a genome-scale metabolic model of an organism or community that the file does not name: 5 reactions and 6 genes.
The model file names no subsystems; reactions are grouped by the subsystem or pathway that their identifiers have in BiGG, VMH, KEGG or MetaCyc, so a group may be only a fragment of its pathway.

1. Alanine racemase, EC 5.1.1.1
   L-Alanine ⇌ D-Alanine  (cytosol)
   Genes: NODE_162_length_4065_cov_1_770574

2. L-alanine transaminase, EC 2.6.1.2
   2-Oxoglutarate + L-Alanine ⇌ L-Glutamate + Pyruvate  (cytosol)
   Genes: NODE_448_length_1786_cov_2_347776

3. Aspartate transaminase, EC 2.6.1.1
   2-Oxoglutarate + L-Aspartate ⇌ L-Glutamate + Oxaloacetate  (cytosol)
   Genes: NODE_186_length_3703_cov_3_057292 or NODE_465_length_1699_cov_2_255474

4. Aspartate semialdehyde dehydrogenase  irreversible, EC 1.2.1.11
   4-Phospho-L-aspartate + H+ + NADPH → L-Aspartate 4-semialdehyde + NADP+ + Phosphate  (cytosol)
   Genes: NODE_228_length_3256_cov_2_228679

5. L-aspartate oxidase, EC 1.4.3.2
   L-Aspartate + H2O + O2 → Hydrogen peroxide + Ammonium + Oxaloacetate  (cytosol)
   Genes: NODE_158_length_4087_cov_2_625000

Genes: NODE_162_length_4065_cov_1_770574, NODE_448_length_1786_cov_2_347776, NODE_228_length_3256_cov_2_228679, NODE_158_length_4087_cov_2_625000, NODE_186_length_3703_cov_3_057292, NODE_465_length_1699_cov_2_255474

Subsystem: Alanine and Aspartate Metabolism